Transport, Inner Membrane in Acinetobacter baumannii AB030 (part 2 of 2)
Subsystem of EMBL GEMs Acinetobacter baumannii AB030, a genome-scale metabolic model of Acinetobacter baumannii AB030. It holds 198 reactions and 106 genes.
The model file names no subsystems; reactions are grouped by the subsystem or pathway that their identifiers have in BiGG, VMH, KEGG or MetaCyc, so a group may be only a fragment of its pathway.

111. Maltose transport via PEP:Pyr PTS (periplasm)
   Phosphoenolpyruvate [cytosol] + Maltose [periplasm] → Maltose 6'-phosphate [cytosol] + Pyruvate [cytosol]

112. Melibiose transport in via antiport (periplasm)
   Melibiose [cytosol] + H+ [periplasm] → H+ [cytosol] + Melibiose [periplasm]
   Genes: WP_000372838.1 or FQU82_RS18990

113. Methanol reversible transport via diffusion (periplasm)
   Methanol [periplasm] ⇌ Methanol [cytosol]
   Genes: none (spontaneous)

114. L-methionine transport via ABC system (periplasm)
   ATP [cytosol] + H2O [cytosol] + L-Methionine [periplasm] → ADP [cytosol] + H+ [cytosol] + L-Methionine [cytosol] + Phosphate [cytosol]
   Genes: (FQU82_RS12715 and WP_001153960.1) or (WP_000079417.1 and FQU82_RS12715 and WP_001153960.1)

115. S-methylmethionine permease (periplasm)
   H+ [periplasm] + S-Methyl-L-methionine [periplasm] → H+ [cytosol] + S-Methyl-L-methionine [cytosol]
   Genes: WP_001183126.1

116. Methanesulfonate transport via ABC system (periplasm)
   ATP [cytosol] + H2O [cytosol] + Methanesulfonate [periplasm] → ADP [cytosol] + H+ [cytosol] + Methanesulfonate [cytosol] + Phosphate [cytosol]
   Genes: (WP_000031020.1 and WP_000183288.1 and WP_001164682.1) or (WP_000031020.1 and WP_000183288.1 and FQU82_RS00455)

117. Nicotinic acid uptake (periplasm)
   Nicotinate [periplasm] → Nicotinate [cytosol]

118. Ammonium transport out via K+ antiport (periplasm)
   Potassium [cytosol] + Ammonium [periplasm] → Ammonium [cytosol] + Potassium [periplasm]
   Genes: WP_024437369.1

119. NMN permease (periplasm)
   NMN [periplasm] → NMN [cytosol]
   Genes: WP_000074694.1

120. Nitrate transport in via proton symport (periplasm)
   H+ [periplasm] + Nitrate [periplasm] → H+ [cytosol] + Nitrate [cytosol]
   Genes: WP_000204249.1

121. Oxaloacetate transport via proton symport 2 H  periplasm
   2 H+ [periplasm] + Oxaloacetate [periplasm] → 2 H+ [cytosol] + Oxaloacetate [cytosol]
   Genes: WP_000098158.1 or WP_001085436.1

122. Orotate transport via proton symport (2 H) (periplasm)
   2 H+ [periplasm] + Orotate [periplasm] → 2 H+ [cytosol] + Orotate [cytosol]
   Genes: WP_001085436.1

123. Oxalate:Formate antiporter (periplasm)
   Formate [cytosol] + Oxalate [periplasm] ⇌ Oxalate [cytosol] + Formate [periplasm]

124. Phosphatidate transport via ABC system (n-C12:0, periplasm)
   ATP [cytosol] + H2O [cytosol] + 1,2-didodecanoyl-sn-glycerol 3-phosphate [cytosol] → ADP [cytosol] + H+ [cytosol] + Phosphate [cytosol] + 1,2-didodecanoyl-sn-glycerol 3-phosphate [periplasm]
   Genes: WP_000922240.1 or FQU82_RS07585

125. Phosphatidate transport via ABC system (n-C14:0, periplasm)
   ATP [cytosol] + H2O [cytosol] + 1,2-ditetradecanoyl-sn-glycerol 3-phosphate [cytosol] → ADP [cytosol] + H+ [cytosol] + Phosphate [cytosol] + 1,2-ditetradecanoyl-sn-glycerol 3-phosphate [periplasm]
   Genes: WP_000922240.1 or FQU82_RS07585

126. Phosphatidate transport via ABC system (n-C14:1, periplasm)
   ATP [cytosol] + H2O [cytosol] + 1,2-ditetradec-7-enoyl-sn-glycerol 3-phosphate [cytosol] → ADP [cytosol] + H+ [cytosol] + Phosphate [cytosol] + 1,2-ditetradec-7-enoyl-sn-glycerol 3-phosphate [periplasm]
   Genes: WP_000922240.1 or FQU82_RS07585

127. Phosphatidate transport via ABC system (n-C16:0, periplasm)
   ATP [cytosol] + H2O [cytosol] + 1,2-dihexadecanoyl-sn-glycerol 3-phosphate [cytosol] → ADP [cytosol] + H+ [cytosol] + Phosphate [cytosol] + 1,2-dihexadecanoyl-sn-glycerol 3-phosphate [periplasm]
   Genes: WP_000922240.1 or FQU82_RS07585

128. Phosphatidate transport via ABC system (n-C16:1, periplasm)
   ATP [cytosol] + H2O [cytosol] + 1,2-dihexadec-9-enoyl-sn-glycerol 3-phosphate [cytosol] → ADP [cytosol] + H+ [cytosol] + Phosphate [cytosol] + 1,2-dihexadec-9-enoyl-sn-glycerol 3-phosphate [periplasm]
   Genes: WP_000922240.1 or FQU82_RS07585

129. Phosphatidate transport via ABC system (n-C18:0, periplasm)
   ATP [cytosol] + H2O [cytosol] + 1,2-dioctadecanoyl-sn-glycerol 3-phosphate [cytosol] → ADP [cytosol] + H+ [cytosol] + Phosphate [cytosol] + 1,2-dioctadecanoyl-sn-glycerol 3-phosphate [periplasm]
   Genes: WP_000922240.1 or FQU82_RS07585

130. Phosphatidate transport via ABC system (n-C18:1, periplasm)
   ATP [cytosol] + H2O [cytosol] + 1,2-dioctadec-11-enoyl-sn-glycerol 3-phosphate [cytosol] → ADP [cytosol] + H+ [cytosol] + Phosphate [cytosol] + 1,2-dioctadec-11-enoyl-sn-glycerol 3-phosphate [periplasm]
   Genes: WP_000922240.1 or FQU82_RS07585

131. Phenylacetic acid transport via sodium symport MSF
   Sodium [periplasm] + Phenylacetic acid [periplasm] ⇌ Sodium [cytosol] + Phenylacetic acid [cytosol]
   Genes: WP_000871885.1

132. Phosphatidylethanolamine transport via ABC system (n-C12:0, periplasm)
   ATP [cytosol] + H2O [cytosol] + Phosphatidylethanolamine (didodecanoyl, n-C12:0) [cytosol] → ADP [cytosol] + H+ [cytosol] + Phosphate [cytosol] + Phosphatidylethanolamine (didodecanoyl, n-C12:0) [periplasm]
   Genes: WP_000922240.1 or FQU82_RS07585 or WP_001070723.1

133. Phosphatidylethanolamine transport via ABC system (n-C14:0, periplasm)
   ATP [cytosol] + H2O [cytosol] + Phosphatidylethanolamine (ditetradecanoyl, n-C14:0) [cytosol] → ADP [cytosol] + H+ [cytosol] + Phosphate [cytosol] + Phosphatidylethanolamine (ditetradecanoyl, n-C14:0) [periplasm]
   Genes: WP_000922240.1 or FQU82_RS07585

134. Phosphatidylethanolamine transport via ABC system (n-C14:1, periplasm)
   ATP [cytosol] + H2O [cytosol] + Phosphatidylethanolamine (ditetradec-7-enoyl, n-C14:1) [cytosol] → ADP [cytosol] + H+ [cytosol] + Phosphate [cytosol] + Phosphatidylethanolamine (ditetradec-7-enoyl, n-C14:1) [periplasm]
   Genes: WP_000922240.1 or FQU82_RS07585

135. Phosphatidylethanolamine transport via ABC system (n-C16:0, periplasm)
   ATP [cytosol] + H2O [cytosol] + Phosphatidylethanolamine (dihexadecanoyl, n-C16:0) [cytosol] → ADP [cytosol] + H+ [cytosol] + Phosphate [cytosol] + Phosphatidylethanolamine (dihexadecanoyl, n-C16:0) [periplasm]
   Genes: WP_000922240.1 or FQU82_RS07585 or WP_001070723.1

136. Phosphatidylethanolamine transport via ABC system (n-C16:1, periplasm)
   ATP [cytosol] + H2O [cytosol] + Phosphatidylethanolamine (dihexadec-9enoyl, n-C16:1) [cytosol] → ADP [cytosol] + H+ [cytosol] + Phosphate [cytosol] + Phosphatidylethanolamine (dihexadec-9enoyl, n-C16:1) [periplasm]
   Genes: WP_000922240.1 or FQU82_RS07585 or WP_001070723.1

137. Phosphatidylethanolamine transport via ABC system (n-C18:0, periplasm)
   ATP [cytosol] + H2O [cytosol] + Phosphatidylethanolamine (dioctadecanoyl, n-C18:0) [cytosol] → ADP [cytosol] + H+ [cytosol] + Phosphate [cytosol] + Phosphatidylethanolamine (dioctadecanoyl, n-C18:0) [periplasm]
   Genes: WP_000922240.1 or FQU82_RS07585 or WP_001070723.1

138. Phosphatidylethanolamine transport via ABC system (n-C18:1, periplasm)
   ATP [cytosol] + H2O [cytosol] + Phosphatidylethanolamine (dioctadec-11-enoyl, n-C18:1) [cytosol] → ADP [cytosol] + H+ [cytosol] + Phosphate [cytosol] + Phosphatidylethanolamine (dioctadec-11-enoyl, n-C18:1) [periplasm]
   Genes: WP_000922240.1 or FQU82_RS07585 or WP_001070723.1

139. Phosphatidylglycerol transport via ABC system (n-C12:0, periplasm)
   ATP [cytosol] + H2O [cytosol] + Phosphatidylglycerol (didodecanoyl, n-C12:0) [cytosol] → ADP [cytosol] + H+ [cytosol] + Phosphate [cytosol] + Phosphatidylglycerol (didodecanoyl, n-C12:0) [periplasm]
   Genes: WP_000922240.1 or FQU82_RS07585

140. Phosphatidylglycerol transport via ABC system (n-C14:0, periplasm)
   ATP [cytosol] + H2O [cytosol] + Phosphatidylglycerol (ditetradecanoyl, n-C14:0) [cytosol] → ADP [cytosol] + H+ [cytosol] + Phosphate [cytosol] + Phosphatidylglycerol (ditetradecanoyl, n-C14:0) [periplasm]
   Genes: WP_000922240.1 or FQU82_RS07585

141. Phosphatidylglycerol transport via ABC system (n-C14:1, periplasm)
   ATP [cytosol] + H2O [cytosol] + Phosphatidylglycerol (ditetradec-7-enoyl, n-C14:1) [cytosol] → ADP [cytosol] + H+ [cytosol] + Phosphate [cytosol] + Phosphatidylglycerol (ditetradec-7-enoyl, n-C14:1) [periplasm]
   Genes: WP_000922240.1 or FQU82_RS07585

142. Phosphatidylglycerol transport via ABC system (n-C16:0, periplasm)
   ATP [cytosol] + H2O [cytosol] + Phosphatidylglycerol (dihexadecanoyl, n-C16:0) [cytosol] → ADP [cytosol] + H+ [cytosol] + Phosphate [cytosol] + Phosphatidylglycerol (dihexadecanoyl, n-C16:0) [periplasm]
   Genes: WP_000922240.1 or FQU82_RS07585

143. Phosphatidylglycerol transport via ABC system (n-C16:1, periplasm)
   ATP [cytosol] + H2O [cytosol] + Phosphatidylglycerol (dihexadec-9-enoyl, n-C16:1) [cytosol] → ADP [cytosol] + H+ [cytosol] + Phosphate [cytosol] + Phosphatidylglycerol (dihexadec-9-enoyl, n-C16:1) [periplasm]
   Genes: WP_000922240.1 or FQU82_RS07585

144. Phosphatidylglycerol transport via ABC system (n-C18:0, periplasm)
   ATP [cytosol] + H2O [cytosol] + Phosphatidylglycerol (dioctadecanoyl, n-C18:0) [cytosol] → ADP [cytosol] + H+ [cytosol] + Phosphate [cytosol] + Phosphatidylglycerol (dioctadecanoyl, n-C18:0) [periplasm]
   Genes: WP_000922240.1 or FQU82_RS07585

145. Phosphatidylglycerol transport via ABC system (n-C18:1, periplasm)
   ATP [cytosol] + H2O [cytosol] + Phosphatidylglycerol (dioctadec-11-enoyl, n-C18:1) [cytosol] → ADP [cytosol] + H+ [cytosol] + Phosphate [cytosol] + Phosphatidylglycerol (dioctadec-11-enoyl, n-C18:1) [periplasm]
   Genes: WP_000922240.1 or FQU82_RS07585

146. Phosphatidylglycerophosphate transport via ABC system (n-C12:0, periplasm)
   ATP [cytosol] + H2O [cytosol] + Phosphatidylglycerophosphate (didodecanoyl, n-C12:0) [cytosol] → ADP [cytosol] + H+ [cytosol] + Phosphate [cytosol] + Phosphatidylglycerophosphate (didodecanoyl, n-C12:0) [periplasm]
   Genes: WP_000922240.1 or FQU82_RS07585 or WP_001070723.1

147. Phosphatidylglycerophosphate transport via ABC system (n-C14:0, periplasm)
   ATP [cytosol] + H2O [cytosol] + Phosphatidylglycerophosphate (ditetradecanoyl, n-C14:0) [cytosol] → ADP [cytosol] + H+ [cytosol] + Phosphate [cytosol] + Phosphatidylglycerophosphate (ditetradecanoyl, n-C14:0) [periplasm]
   Genes: WP_000922240.1 or FQU82_RS07585

148. Phosphatidylglycerophosphate transport via ABC system (n-C14:1, periplasm)
   ATP [cytosol] + H2O [cytosol] + Phosphatidylglycerophosphate (ditetradec-7-enoyl, n-C14:1) [cytosol] → ADP [cytosol] + H+ [cytosol] + Phosphate [cytosol] + Phosphatidylglycerophosphate (ditetradec-7-enoyl, n-C14:1) [periplasm]
   Genes: WP_000922240.1 or FQU82_RS07585

149. Phosphatidylglycerophosphate transport via ABC system (n-C16:0, periplasm)
   ATP [cytosol] + H2O [cytosol] + Phosphatidylglycerophosphate (dihexadecanoyl, n-C16:0) [cytosol] → ADP [cytosol] + H+ [cytosol] + Phosphate [cytosol] + Phosphatidylglycerophosphate (dihexadecanoyl, n-C16:0) [periplasm]
   Genes: WP_000922240.1 or FQU82_RS07585 or WP_001070723.1

150. Phosphatidylglycerophosphate transport via ABC system (n-C16:1, periplasm)
   ATP [cytosol] + H2O [cytosol] + Phosphatidylglycerophosphate (dihexadec-9-enoyl, n-C16:1) [cytosol] → ADP [cytosol] + H+ [cytosol] + Phosphate [cytosol] + Phosphatidylglycerophosphate (dihexadec-9-enoyl, n-C16:1) [periplasm]
   Genes: WP_000922240.1 or FQU82_RS07585 or WP_001070723.1

151. Phosphatidylglycerophosphate transport via ABC system (n-C18:0, periplasm)
   ATP [cytosol] + H2O [cytosol] + Phosphatidylglycerophosphate (dioctadecanoyl, n-C18:0) [cytosol] → ADP [cytosol] + H+ [cytosol] + Phosphate [cytosol] + Phosphatidylglycerophosphate (dioctadecanoyl, n-C18:0) [periplasm]
   Genes: WP_000922240.1 or FQU82_RS07585 or WP_001070723.1

152. Phosphatidylglycerophosphate transport via ABC system (n-C18:1, periplasm)
   ATP [cytosol] + H2O [cytosol] + Phosphatidylglycerophosphate (dioctadec-11-enoyl, n-C18:1) [cytosol] → ADP [cytosol] + H+ [cytosol] + Phosphate [cytosol] + Phosphatidylglycerophosphate (dioctadec-11-enoyl, n-C18:1) [periplasm]
   Genes: WP_000922240.1 or FQU82_RS07585 or WP_001070723.1

153. L-phenylalanine reversible transport via proton symport (periplasm)
   H+ [periplasm] + L-Phenylalanine [periplasm] ⇌ H+ [cytosol] + L-Phenylalanine [cytosol]
   Genes: WP_000042004.1 or WP_000093788.1 or WP_000107090.1

154. Na+/Propionate symporter (periplasm)
   Sodium [periplasm] + Propionate (n-C3:0) [periplasm] → Sodium [cytosol] + Propionate (n-C3:0) [cytosol]
   Genes: putP

155. Propanol transport in via proton symport (periplasm)
   H+ [periplasm] + 1-Propanol [periplasm] → H+ [cytosol] + 1-Propanol [cytosol]

156. 3-phenylpropionate transport via proton symport, reversible (periplasm)
   H+ [periplasm] + Phenylpropanoate [periplasm] ⇌ H+ [cytosol] + Phenylpropanoate [cytosol]
   Genes: WP_073392690.1

157. L-Prolinylglycine (Pro-Gly) transport via ABC system (periplasm)
   ATP [cytosol] + H2O [cytosol] + L-Prolinylglycine [periplasm] → ADP [cytosol] + H+ [cytosol] + Phosphate [cytosol] + L-Prolinylglycine [cytosol]

158. L-proline reversible transport via proton symport (periplasm)
   H+ [periplasm] + L-Proline [periplasm] ⇌ H+ [cytosol] + L-Proline [cytosol]
   Genes: WP_000081465.1 or WP_000371877.1 or WP_001260519.1

159. Na+/Proline-L symporter (periplasm)
   Sodium [periplasm] + L-Proline [periplasm] → Sodium [cytosol] + L-Proline [cytosol]
   Genes: putP

160. Putrescine transport in via proton symport
   H+ [periplasm] + Putrescine [periplasm] → H+ [cytosol] + Putrescine [cytosol]
   Genes: WP_024437392.1

161. Pyridoxamine import
   Pyridoxamine [periplasm] → Pyridoxamine [cytosol]

162. Pyridoxine import
   Pyridoxine [periplasm] → Pyridoxine [cytosol]

163. Salmochelin S4 transport via ABC system periplasm
   ATP [cytosol] + H2O [cytosol] + Salmochelin-S4 [cytosol] → ADP [cytosol] + H+ [cytosol] + Phosphate [cytosol] + Salmochelin-S4 [periplasm]
   Genes: FQU82_RS07585

164. L-serine via sodium symport (periplasm)
   Sodium [periplasm] + L-Serine [periplasm] → Sodium [cytosol] + L-Serine [cytosol]
   Genes: sstT

165. Shikimate transport in via proton symport (periplasm)
   H+ [periplasm] + Shikimate [periplasm] → H+ [cytosol] + Shikimate [cytosol]
   Genes: WP_000214017.1 or FQU82_RS01115 or WP_024437589.1

166. Sulfite transport via ABC system (periplasm)
   ATP [cytosol] + H2O [cytosol] + Sulfite [periplasm] → ADP [cytosol] + H+ [cytosol] + Phosphate [cytosol] + Sulfite [cytosol]
   Genes: FQU82_RS14800 and cysT and cysW and WP_024437238.1

167. Succinate transport via proton symport (2 H) (periplasm)
   2 H+ [periplasm] + Succinate [periplasm] → 2 H+ [cytosol] + Succinate [cytosol]
   Genes: WP_001085436.1

168. Sucrose transport via PEP:Pyr  (periplasm)
   Phosphoenolpyruvate [cytosol] + Sucrose [periplasm] → Pyruvate [cytosol] + Sucrose 6-phosphate [cytosol]

169. Sulfoacetate transport via ABC system (periplasm)
   ATP [cytosol] + H2O [cytosol] + Sulfoacetate [periplasm] → ADP [cytosol] + H+ [cytosol] + Phosphate [cytosol] + Sulfoacetate [cytosol]
   Genes: WP_000031020.1 and WP_000183288.1 and WP_001164682.1

170. T4HCINNM transport via diffusion  periplasm
   Trans 4 Hydroxycinnamate [periplasm] ⇌ Trans 4 Hydroxycinnamate [cytosol]

171. Taurine transport via ABC system (periplasm), EC 3.6.3.36
   ATP [cytosol] + H2O [cytosol] + Taurine [periplasm] → ADP [cytosol] + H+ [cytosol] + Phosphate [cytosol] + Taurine [cytosol]
   Genes: (WP_000028992.1 and WP_000105187.1 and WP_001092654.1) or (WP_000031020.1 and WP_000183288.1 and FQU82_RS00455)

172. Thiamine transport via ABC system (periplasm)
   ATP [cytosol] + H2O [cytosol] + Thiamin [periplasm] → ADP [cytosol] + H+ [cytosol] + Phosphate [cytosol] + Thiamin [cytosol]

173. Toluene transport via diffusion
   Toluene [periplasm] ⇌ Toluene [cytosol]

174. L-tryptophan reversible transport via proton symport (periplasm)
   H+ [periplasm] + L-Tryptophan [periplasm] ⇌ H+ [cytosol] + L-Tryptophan [cytosol]
   Genes: WP_000042004.1 or WP_000107090.1

175. L-tyrosine reversible transport via proton symport (periplasm)
   H+ [periplasm] + L-Tyrosine [periplasm] ⇌ H+ [cytosol] + L-Tyrosine [cytosol]
   Genes: WP_000042004.1 or WP_000093788.1 or WP_000107090.1

176. UHBZ1t LPAREN pp RPAREN
   H+ [periplasm] + 4-Hydroxybenzoate [periplasm] ⇌ 4-Hydroxybenzoate [cytosol] + H+ [cytosol]
   Genes: WP_000168125.1

177. Uracil transport in via proton symport (periplasm)
   H+ [periplasm] + Uracil [periplasm] → H+ [cytosol] + Uracil [cytosol]
   Genes: WP_002057504.1

178. L-valine reversible transport via proton symport (periplasm)
   H+ [periplasm] + L-Valine [periplasm] ⇌ H+ [cytosol] + L-Valine [cytosol]
   Genes: brnQ or (WP_000070903.1 and ygaH)

179. Vanillateproton symport transport
   H+ [periplasm] + Vanillate [periplasm] ⇌ H+ [cytosol] + Vanillate [cytosol]
   Genes: WP_024437418.1

180. Vanillinproton symport transport
   H+ [periplasm] + Vanillin [periplasm] ⇌ H+ [cytosol] + Vanillin [cytosol]
   Genes: WP_024437418.1

181. Xanthine transport in via proton symport (periplasm)
   H+ [periplasm] + Xanthine [periplasm] → H+ [cytosol] + Xanthine [cytosol]
   Genes: WP_000070856.1

182. L-arabinose transport via proton symport (periplasm)
   L-Arabinose [periplasm] + H+ [periplasm] ⇌ L-Arabinose [cytosol] + H+ [cytosol]
   Genes: WP_024437496.1

183. L-arabinose transport via proton antiport (periplasm)
   L-Arabinose [cytosol] + H+ [periplasm] → H+ [cytosol] + L-Arabinose [periplasm]
   Genes: WP_000372838.1 or FQU82_RS18990

184. L-arginine transport via ABC system (periplasm), EC 3.6.3.21
   ATP [cytosol] + H2O [cytosol] + L-Arginine [periplasm] → ADP [cytosol] + L-Arginine [cytosol] + H+ [cytosol] + Phosphate [cytosol]
   Genes: (FQU82_RS13355 and WP_000438616.1 and WP_000569984.1) or (FQU82_RS13355 and WP_000135840.1 and WP_000438616.1 and WP_000569984.1)

185. Arginine/ornithine antiporter (periplasm)
   Ornithine [cytosol] + L-Arginine [periplasm] ⇌ L-Arginine [cytosol] + Ornithine [periplasm]
   Genes: WP_001271331.1

186. L-arginine transport out via proton antiport (cytoplasm to periplasm)
   L-Arginine [cytosol] + H+ [periplasm] → H+ [cytosol] + L-Arginine [periplasm]
   Genes: WP_000950251.1

187. Ornithine transport via ABC system (periplasm), EC 3.6.3.21
   ATP [cytosol] + H2O [cytosol] + Ornithine [periplasm] → ADP [cytosol] + H+ [cytosol] + Ornithine [cytosol] + Phosphate [cytosol]
   Genes: (FQU82_RS13355 and WP_000438616.1 and WP_000569984.1) or (FQU82_RS13355 and WP_000135840.1 and WP_000438616.1 and WP_000569984.1)

188. Arsenate reversible transport via symport (periplasm)
   H+ [periplasm] + Arsenate [periplasm] ⇌ Arsenate [cytosol] + H+ [cytosol]

189. Arsenate transporter via sodium antiport (periplasm)
   Arsenate [cytosol] + Sodium [periplasm] → Sodium [cytosol] + Arsenate [periplasm]
   Genes: WP_024437512.1

190. D-arabinose transport via proton symport (periplasm)
   H+ [periplasm] + D Arabinose [periplasm] → H+ [cytosol] + D Arabinose [cytosol]
   Genes: FQU82_RS01640

191. D-arabinose transport via proton antiport (periplasm)
   H+ [periplasm] + D Arabinose [cytosol] → H+ [cytosol] + D Arabinose [periplasm]
   Genes: WP_000372838.1 or WP_024432738.1

192. Lactose transport via proton aniport (periplasm)
   Lactose [cytosol] + H+ [periplasm] → H+ [cytosol] + Lactose [periplasm]
   Genes: WP_000372838.1 or FQU82_RS18990

193. Lactose transport via proton symport (periplasm)
   H+ [periplasm] + Lactose [periplasm] ⇌ H+ [cytosol] + Lactose [cytosol]

194. L-lysine transport via ABC system (periplasm), EC 3.6.3.21
   ATP [cytosol] + H2O [cytosol] + L-Lysine [periplasm] → ADP [cytosol] + H+ [cytosol] + L-Lysine [cytosol] + Phosphate [cytosol]
   Genes: (FQU82_RS13355 and WP_000438616.1 and WP_000569984.1) or (FQU82_RS13355 and WP_000135840.1 and WP_000438616.1 and WP_000569984.1)

195. L-lysine transport out via proton antiport (cytoplasm to periplasm)
   L-Lysine [cytosol] + H+ [periplasm] → H+ [cytosol] + L-Lysine [periplasm]
   Genes: WP_000886289.1 or WP_000950251.1

196. L-lysine transport in via proton symport (periplasm)
   H+ [periplasm] + L-Lysine [periplasm] → H+ [cytosol] + L-Lysine [cytosol]
   Genes: WP_042791517.1

197. L-threonine efflux transport via proton antiport (periplasm)
   L-Threonine [cytosol] + H+ [periplasm] → H+ [cytosol] + L-Threonine [periplasm]
   Genes: WP_000098158.1 or WP_000959262.1

198. L-threonine  via sodium symport (periplasm)
   Sodium [periplasm] + L-Threonine [periplasm] → Sodium [cytosol] + L-Threonine [cytosol]
   Genes: sstT